ModelinRefCondition_4ahmmp (SystemsBioinformatics/cbmpy): genome-scale metabolic model of an organism or community that the file does not name
File ModelinRefCondition_4ahmmp.xml in the GitHub repository SystemsBioinformatics/cbmpy.
Model "FAMESynFBAModel_5a03c09ddb57799ed03435916b9114e0" (cbmpy_fbc_model) generated with CBMPy (0.7.3.346) on Sun, 14 Aug 2016 00:00:25.

The model has 905 reactions, 817 metabolites and 0 genes. Metabolites by compartment: cytosol 696, periplasm 59, extracellular space 52, thylakoid lumen 10.
The model file names no subsystems; reactions are grouped by the subsystem or pathway that their identifiers have in BiGG, VMH, KEGG or MetaCyc, so a group may be only a fragment of its pathway.

Subsystems (reactions, genes):
- Cell Envelope Biosynthesis: 70, 0
- Cofactor and Prosthetic Group Biosynthesis: 67, 0
- Exchange and demand reactions: 61, 0
- Reactions with no subsystem: 47, 0
- Transport, Outer Membrane Porin: 44, 0
- Nucleotide Salvage Pathway: 40, 0
- Transport: 35, 0
- Arginine and proline metabolism: 34, 0
- Fatty acid biosynthesis: 30, 0
- Glycerophospholipid metabolism: 24, 0
- Transport, Inner Membrane: 23, 0
- Galactolipids metabolism: 23, 0
- Glycolysis / Gluconeogenesis: 22, 0
- Alternate Carbon Metabolism: 19, 0
- Tyrosine, Tryptophan, and Phenylalanine Metabolism: 19, 0
- tRNA charging: 19, 0
- Porphyrin and chlorophyll metabolism: 19, 0
- Purine and Pyrimidine Biosynthesis: 17, 0
- Oxidative Phosphorylation: 16, 0
- Valine, leucine, and isoleucine metabolism: 14, 0
- Carotenoid biosynthesis: 13, 0
- Pentose phosphate pathway: 12, 0
- Folate Metabolism: 12, 0
- Photosynthesis: 11, 0
- Inorganic Ion Transport and Metabolism: 11, 0
- Sulfolipid Biosynthesis: 10, 0
- Histidine metabolism: 10, 0
- Threonine and Lysine Metabolism: 10, 0
- Citric Acid Cycle: 7, 0
- Ubiquinone and other pterpenoids biosynthesis: 7, 0
- Alanine and Aspartate Metabolism: 6, 0
- Cysteine Metabolism: 6, 0
- Glutamate metabolism: 6, 0
- Lipopolysaccharide Biosynthesis / Recycling: 5, 0
- Pyruvate metabolism: 5, 0
- Glyoxylate and dicarboxylate metabolism: 5, 0
- Nitrogen metabolism: 5, 0
- Methionine Metabolism: 5, 0
- Vitamins and Cofactor Biosynthesis: 4, 0
- Riboflavin metabolism: 3, 0
- Starch and sucrose metabolism: 3, 0
- Fructose and mannose metabolism: 3, 0
- Terpenoid backbone biosynthesis: 3, 0
- Methylglyoxal Metabolism: 3, 0
- Anaplerotic Reactions: 3, 0
- Membrane Lipid Metabolism: 3, 0
- Peptidoglycan biosynthesis: 2, 0
- Vitamin B6 metabolism: 2, 0
- Butanoate metabolism: 2, 0
- Glyoxylate Metabolism: 2, 0
- Cofactor biosynthesis: Vitamin B12: 2, 0
- Heme Degradation: 2, 0
- PHB byosynthesis: 2, 0
- Nucleotides: 2, 0
- cyanophycin metabolism: 2, 0
- Central Metabolism: 2, 0
- Steroid biosynthesis: 2, 0
- Purine metabolism: 2, 0
- NAD Metabolism: 2, 0
- Pyrimidine metabolism: 2, 0
- Gluconeogenesis: 2, 0
- Glycine, serine, alanine, and threonine metabolism: 2, 0
- Polyprenyl Metabolism: 2, 0
- Glycogen and sucrose metabolism: 2, 0
- Tyrosine metabolism: 2, 0
- Folate biosynthesis: 2, 0
- Galactose metabolism: 2, 0
- Glutathione metabolism: 2, 0
- Glycine and Serine Metabolism: 2, 0
- Purine synthesis: 2, 0
- Transport: Thylakoid Membrane: 2, 0
- Nucleotide Metabolism: 1, 0
- Tetrahydrobiopterin: 1, 0
- ROS Detoxification: 1, 0
- Respiration: 1, 0
- Carbon fixation: 1, 0
- TCA cycle: 1, 0
- Amino Acid Metabolism: 1, 0
- Sulfur Cysteine and methionine metabolism: 1, 0
- Sterol Metabolism: 1, 0
- beta-Alanine metabolism: 1, 0
- Pyridoxine Metabolism: 1, 0
- Hydrogen production: 1, 0
- Phenylalanine metabolism: 1, 0
- Transport, Outer Membrane: 1, 0
- Cholesterol metabolism: 1, 0
- Thiamin Biosynthesis: 1, 0
- Thiamine metabolism: 1, 0
- CoA Biosynthesis: 1, 0
- Transport, extracellular: 1, 0
- Urea cycle/amino group metabolism: 1, 0
- Calvin cycle/Pentose phosphate pathway: 1, 0
- Biomass and maintenance functions: 1, 0
- IMP Biosynthesis: 1, 0
- Transport, ABC system: 1, 0
- Vitamin B12 metabolism: 1, 0
- COA SYNTHESIS: 1, 0
- Tryptophan metabolism: 1, 0
- Peptidoglycan Metabolism: 1, 0
- Cofactor and Prosthetic Group Biosynthesis, Porphyrin and Chlorophyll Metabolism: 1, 0
- Heme synthesis: 1, 0
- Inositol phosphate metabolism: 1, 0
- Terpenoid Biosynthesis: 1, 0
- Phenylalanine, tyrosine and tryptophan biosynthesis: 1, 0
- Glycerolipid metabolism: 1, 0
- Phylloquinone biosynthesis: 1, 0
- Glycine, serine and threonine metabolism: 1, 0
- Methionine and cysteine metabolism: 1, 0
- UREA CYCLE: 1, 0
- Photorespiration/Glyoxylate Degredation: 1, 0
- Aminosugar metabolism: 1, 0
- Carbohydrate Metabolism: 1, 0

Biomass reaction BiomassLipid: 0.13211 Digalactosyl-diacylglycerol(n-C16) + 0.009757 Digalactosyl-diacylglycerol(n-C16_1) + 0.00226 Digalactosyl-diacylglycerol(n-C18_0) + 0.002953 Digalactosyl-diacylglycerol(n-C18_1) + 0.002953 Digalactosyl-diacylglycerol(n-C18_1) + 0.033727 Digalactosyl-diacylglycerol(n-C18_2) + 0.073361 Digalactosyl-diacylglycerol(n-C18_3) + 0.000963 Digalactosyl-diacylglycerol(n-C18_3) + 0.00398 Digalactosyl-diacylglycerol(n-C18_4) + 0.192938 1,2-Diacyl-3-beta-D-galactosyl-sn-glycerol (n-C16) + 0.01123 1,2-Diacyl-3-beta-D-galactosyl-sn-glycerol (n-C16_1) + 0.000497 1,2-Diacyl-3-beta-D-galactosyl-sn-glycerol (n-C18_0) + 0.004602 1,2-Diacyl-3-beta-D-galactosyl-sn-glycerol (n-C18_1) + 0.004602 1,2-Diacyl-3-beta-D-galactosyl-sn-glycerol (n-C18_1) + 0.061434 1,2-Diacyl-3-beta-D-galactosyl-sn-glycerol (n-C18_2) + 0.091587 1,2-Diacyl-3-beta-D-galactosyl-sn-glycerol (n-C18_3) + 0.00046 1,2-Diacyl-3-beta-D-galactosyl-sn-glycerol (n-C18_3) + 0.002761 1,2-Diacyl-3-beta-D-galactosyl-sn-glycerol (n-C18_4) + 0.05087 Phosphatidylglycerol (dihexadecanoyl, n-C16_0) + 0.000867 Phosphatidylglycerol (dihexadec-9-enoyl, n-C16_1) + 0.001744 Phosphatidylglycerol (dioctadecanoyl, n-C18_0) + 0.003246 Phosphatidylglycerol (dioctadec-9-enoyl, n-C18_1) + 0.003246 Phosphatidylglycerol (dioctadec-enoyl, n-C18_1) + 0.032967 Phosphatidylglycerol (dioctadec-9-12-dienoyl, n-C18_2) + 6e-06 Phosphatidylglycerol (dioctadec-6-9-12-trienoyl, n-C18_3) + 0.008236 Phosphatidylglycerol (dioctadec-9-12-15-trienoyl, n-C18_3) + 6e-06 Phosphatidylglycerol (dioctadec-6-9-12-15-tetraenoyl, n-C18_4) + 0.151958 Sulfoquinovosyldiacylglycerol (n-C16_0) + 0.017555 Sulfoquinovosyldiacylglycerol (n-C16_1) + 0.003336 Sulfoquinovosyldiacylglycerol (n-C18_0) + 0.01952 Sulfoquinovosyldiacylglycerol (n-C18_1) + 0.01952 Sulfoquinovosyldiacylglycerol (n-C18_1) + 0.051887 Sulfoquinovosyldiacylglycerol (n-C18_2) + 0.001606 Sulfoquinovosyldiacylglycerol (n-C18_3) + 0.002224 Sulfoquinovosyldiacylglycerol (n-C18_3) + 6e-06 Sulfoquinovosyldiacylglycerol (n-C18_4) => Biomass Lipid

Biomass reaction BiomassProtein: 0.0849442 L-Alanine + 0.050423 L-Arginine + 0.0405602 L-Asparagine + 0.050323 L-Aspartate + 0.00996374 L-Cysteine + 0.0556556 L-Glutamine + 0.0605881 L-Glutamate + 0.0738726 Glycine + 0.018619 L-Histidine + 0.0628011 L-Isoleucine + 0.114131 L-Leucine + 0.0418688 L-Lysine + 0.0196255 L-Methionine + 0.040158 L-Phenylalanine + 0.0513274 L-Proline + 0.0580707 L-Serine + 0.0549512 L-Threonine + 0.0154991 L-Tryptophan + 0.0291865 L-Tyrosine + 0.0674315 L-Valine + 4.32 ATP + 4.32 H2O => 4.32 ADP + 4.32 Phosphate + 4.32 H+ + Biomass Protein